Model Exported from COBRA Toolbox (emilpaulitz/PCM): MetaCyc:glycolysis II (from fructose 6-phosphate)
Organism: an organism or community that the file does not name
28 reactions and 17 genes.

1. Pyr kinase, EC 2.7.1.40
   Adenosine 5-diphosphate + Phosphoenolpyruvate + H+, proton -> Adenosine 5-triphosphate + Pyruvate  (chloroplast)
   Genes: ATKyr_1_1G38990 and ATKyr_1_3G32170

2. ATP:pyruvate,water phosphotransferase
   H2O, water + Adenosine 5-triphosphate + Pyruvate -> Adenosine 5-monophosphate + Orthophosphate + Phosphoenolpyruvate + 2 H+, proton  (chloroplast)
   Note: Evidence and GPR from Uniprot or BRENDA

3. Pyr kinase, EC 2.7.1.40
   Adenosine 5-diphosphate + Phosphoenolpyruvate + H+, proton -> Adenosine 5-triphosphate + Pyruvate  (chloroplast)
   Genes: ATKyr_1_3G32170 and ATKyr_1_5G51820

4. ATP:D-fructose-6-phosphate 1-phosphotransferase, EC 2.7.1.11
   Adenosine 5-triphosphate + H+, proton + D-Fructose 6-phosphate -> Adenosine 5-diphosphate + Fructose 1,6-bisphosphate  (chloroplast)
   Genes: ATKyr_1_2G23600

5. ATP:3-phospho-D-glycerate 1-phosphotransferase (reversible), EC 2.7.2.3
   Adenosine 5-diphosphate + 3-Phospho-D-glyceroyl phosphate -> Adenosine 5-triphosphate + 3-Phosphoglycerate  (chloroplast)
   Genes: ATKyr_1_1G51510

6. ATP:D-fructose-6-phosphate 1-phosphotransferase, EC 2.7.1.11
   Adenosine 5-triphosphate + H+, proton + D-Fructose 6-phosphate -> Adenosine 5-diphosphate + Fructose 1,6-bisphosphate  (chloroplast)
   Genes: ATKyr_1_5G60280

7. ATP:3-phospho-D-glycerate 1-phosphotransferase (reversible), EC 2.7.2.3
   Adenosine 5-diphosphate + 3-Phospho-D-glyceroyl phosphate -> Adenosine 5-triphosphate + 3-Phosphoglycerate  (chloroplast)
   Genes: ATKyr_1_3G21670

8. ATP:3-phospho-D-glycerate 1-phosphotransferase, EC 2.7.2.3
   Adenosine 5-triphosphate + 3-Phosphoglycerate -> Adenosine 5-diphosphate + 3-Phospho-D-glyceroyl phosphate  (chloroplast)
   Genes: ATKyr_1_1G51510

9. D-glyceraldehyde-3-phosphate:NAD+ oxidoreductase (phosphorylating) (reversible), EC 1.2.1.12
   NADH + H+, proton + 3-Phospho-D-glyceroyl phosphate -> Orthophosphate + Glyceraldehyde 3-phosphate + NAD+  (chloroplast)
   Genes: ATKyr_1_1G25100

10. D-glyceraldehyde-3-phosphate aldose-ketose-isomerase, EC 5.3.1.1
   Glyceraldehyde 3-phosphate -> glycerone phosphate  (chloroplast)
   Genes: ATKyr_1_2G22440

11. D-glyceraldehyde-3-phosphate aldose-ketose-isomerase (reversible), EC 5.3.1.1
   glycerone phosphate -> Glyceraldehyde 3-phosphate  (chloroplast)
   Genes: ATKyr_1_2G22440

12. D-glyceraldehyde-3-phosphate:NAD+ oxidoreductase (phosphorylating), EC 1.2.1.12
   Orthophosphate + Glyceraldehyde 3-phosphate + NAD+ -> NADH + H+, proton + 3-Phospho-D-glyceroyl phosphate  (chloroplast)
   Genes: ATKyr_1_1G25100

13. D-glyceraldehyde-3-phosphate:NAD+ oxidoreductase (phosphorylating) (reversible), EC 1.2.1.12
   NADH + H+, proton + 3-Phospho-D-glyceroyl phosphate -> Orthophosphate + Glyceraldehyde 3-phosphate + NAD+  (chloroplast)
   Genes: ATKyr_1_1G71690

14. D-glyceraldehyde-3-phosphate:NAD+ oxidoreductase (phosphorylating), EC 1.2.1.12
   Orthophosphate + Glyceraldehyde 3-phosphate + NAD+ -> NADH + H+, proton + 3-Phospho-D-glyceroyl phosphate  (chloroplast)
   Genes: ATKyr_1_1G71690

15. D-fructose-1,6-bisphosphate D-glyceraldehyde-3-phosphate-lyase (glycerone-phosphate-forming) (reversible), EC 4.1.2.13
   4 H+, proton + glycerone phosphate + Glyceraldehyde 3-phosphate -> Fructose 1,6-bisphosphate  (chloroplast)
   Genes: ATKyr_1_2G11490

16. D-Fructose-1,6-bisphosphate 1-phosphohydrolase, EC 3.1.3.11
   H2O, water + Fructose 1,6-bisphosphate -> Orthophosphate + 2 H+, proton + D-Fructose 6-phosphate  (chloroplast)
   Genes: ATKyr_1_3G49260

17. D-fructose-1,6-bisphosphate D-glyceraldehyde-3-phosphate-lyase (glycerone-phosphate-forming) (reversible), EC 4.1.2.13
   4 H+, proton + glycerone phosphate + Glyceraldehyde 3-phosphate -> Fructose 1,6-bisphosphate  (chloroplast)
   Genes: ATKyr_1_2G22600

18. D-fructose-1,6-bisphosphate D-glyceraldehyde-3-phosphate-lyase (glycerone-phosphate-forming), EC 4.1.2.13
   Fructose 1,6-bisphosphate -> 4 H+, proton + glycerone phosphate + Glyceraldehyde 3-phosphate  (chloroplast)
   Genes: ATKyr_1_2G11490

19. D-fructose-1,6-bisphosphate D-glyceraldehyde-3-phosphate-lyase (glycerone-phosphate-forming) (reversible), EC 4.1.2.13
   4 H+, proton + glycerone phosphate + Glyceraldehyde 3-phosphate -> Fructose 1,6-bisphosphate  (chloroplast)
   Genes: ATKyr_1_4G46230

20. D-fructose-1,6-bisphosphate D-glyceraldehyde-3-phosphate-lyase (glycerone-phosphate-forming), EC 4.1.2.13
   Fructose 1,6-bisphosphate -> 4 H+, proton + glycerone phosphate + Glyceraldehyde 3-phosphate  (chloroplast)
   Genes: ATKyr_1_2G22600

21. D-fructose-1,6-bisphosphate D-glyceraldehyde-3-phosphate-lyase (glycerone-phosphate-forming), EC 4.1.2.13
   Fructose 1,6-bisphosphate -> 4 H+, proton + glycerone phosphate + Glyceraldehyde 3-phosphate  (chloroplast)
   Genes: ATKyr_1_4G46230

22. ATP:3-phospho-D-glycerate 1-phosphotransferase, EC 2.7.2.3
   Adenosine 5-triphosphate + 3-Phosphoglycerate -> Adenosine 5-diphosphate + 3-Phospho-D-glyceroyl phosphate  (chloroplast)
   Genes: ATKyr_1_3G21670

23. D-phosphoglycerate 2,3-phosphomutase (reversible), EC 5.4.2.11
   3-Phosphoglycerate -> 2-Phosphoglycerate  (chloroplast)
   Genes: ATKyr_1_1G30620

24. 2-phospho-D-glycerate hydro-lyase (phosphoenolpyruvate-forming), EC 4.2.1.11
   2-Phosphoglycerate -> H2O, water + Phosphoenolpyruvate  (chloroplast)
   Genes: ATKyr_1_1G66370

25. 2-phospho-D-glycerate hydro-lyase (phosphoenolpyruvate-forming) (reversible), EC 4.2.1.11
   H2O, water + Phosphoenolpyruvate -> 2-Phosphoglycerate  (chloroplast)
   Genes: ATKyr_1_1G66370

26. D-phosphoglycerate 2,3-phosphomutase, EC 5.4.2.11
   2-Phosphoglycerate -> 3-Phosphoglycerate  (chloroplast)
   Genes: ATKyr_1_1G30620

27. D-phosphoglycerate 2,3-phosphomutase (reversible), EC 5.4.2.11
   3-Phosphoglycerate -> 2-Phosphoglycerate  (chloroplast)
   Genes: ATKyr_1_1G70250

28. D-phosphoglycerate 2,3-phosphomutase, EC 5.4.2.11
   2-Phosphoglycerate -> 3-Phosphoglycerate  (chloroplast)
   Genes: ATKyr_1_1G70250

Genes: ATKyr_1_1G38990, ATKyr_1_3G32170, ATKyr_1_5G51820, ATKyr_1_1G66370, ATKyr_1_2G23600, ATKyr_1_5G60280, ATKyr_1_3G49260, ATKyr_1_2G22440, ATKyr_1_1G25100, ATKyr_1_1G71690, ATKyr_1_2G11490, ATKyr_1_2G22600, ATKyr_1_4G46230, ATKyr_1_1G51510, ATKyr_1_3G21670, ATKyr_1_1G30620, ATKyr_1_1G70250